Path2Models BMID000000141404: Purine metabolism
Organism: Helicobacter pylori (strain B8)
64 reactions and 59 genes.
The model assigns no subsystems; reactions are grouped by the KEGG pathway of their KEGG reaction, so a group may be only a fragment of its pathway. Arrows are two-way because the pipeline did not curate directions.

reaction | equation | compartment | EC | gene rule | PMID
MNXR55861_i: ATP:D-ribose-5-phosphate diphosphotransferase | H(+) + AMP + 5-phosphoribosyl diphosphate ⇌ ATP + D-ribose 5-phosphate | intracellular | 2.7.6.1 | HPB8_949 or MetaCyc_GJAE_970_MONOMER | -
MNXR55844_i: D-Ribose 1,5-phosphomutase | alpha-D-ribose 1-phosphate(2-) ⇌ D-ribose 5-phosphate | intracellular | 5.4.2.2, 5.4.2.7 | HPB8_313 or HPB8_205 or MetaCyc_GJAE_319_MONOMER | -
MNXR515_i: 1-(5'-Phosphoribosyl)-5-amino-4-(N-succinocarboxamide)-imidazole AMP-lyase | (2S)-2-[5-amino-1-(5-O-phosphonato-beta-D-ribosyl)imidazole-4-carboxamido]succinate ⇌ 5-amino-1-(5-phospho-D-ribosyl)imidazole-4-carboxamide(2-) + fumarate(2-) | intracellular | 4.3.2.2 | HPB8_392 or MetaCyc_GJAE_399_MONOMER | -
MNXR54985_i: 1-(5'-Phosphoribosyl)-5-amino-4-imidazolecarboxamide:pyrophosphate phosphoribosyltransferase | 5-phosphoribosyl diphosphate + 5-amino-4-imidazolecarboxyamide ⇌ diphosphate(3-) + 5-amino-1-(5-phospho-D-ribosyl)imidazole-4-carboxamide(2-) | intracellular | 2.4.2.7 | HPB8_768 | -
MNXR59150_i: ATP:polynucleotide adenylyltransferase | ATP + A 3'-phosphopolynucleotide ⇌ diphosphate(3-) + A 3'-phosphopolynucleotide | intracellular | 2.7.7.19, 2.7.7.48, 2.7.7.6 | HPB8_186 or HPB8_985 | -
MNXR59152_i: polyribonucleotide:phosphate adenylyltransferase | A 3'-phosphopolynucleotide + phosphate ⇌ A 3'-phosphopolynucleotide + ADP | intracellular | 2.7.7.8 | HPB8_275 | -
MNXR59154_i: polyribonucleotide:phosphate guanylyltransferase | A 3'-phosphopolynucleotide + phosphate ⇌ GDP(2-) + A 3'-phosphopolynucleotide | intracellular | 2.7.7.8 | HPB8_275 | -
MNXR59156_i: GTP:RNA guanylyltransferase (DNA-directed) | A 3'-phosphopolynucleotide + GTP ⇌ diphosphate(3-) + A 3'-phosphopolynucleotide | intracellular | 2.7.7.48, 2.7.7.6 | HPB8_186 or HPB8_985 | -
MNXR14582_i: Deoxyadenosine 5'-triphosphate:DNA deoxynucleotidyltransferase (DNA-directed) | diphosphate(3-) + DNA ⇌ dATP + DNA | intracellular | 2.7.7.7 | HPB8_1140 or HPB8_1689 or HPB8_233 or HPB8_254 or HPB8_61 or HPB8_685 or HPB8_72 or HPB8_923 | -
MNXR55765_i: ATP:dADP phosphotransferase | ATP + dADP ⇌ dATP + ADP | intracellular | 2.7.4.6 | HPB8_1369 or MetaCyc_GJAE_1393_MONOMER | -
MNXR59224_i: dATP:pyruvate 2-O-phosphotransferase | pyruvate + dATP ⇌ H(+) + dADP + phosphoenolpyruvate | intracellular | 2.7.1.40 | HPB8_1369 | -
MNXR55886_i: 2'-Deoxyadenosine 5'-diphosphate:oxidized-thioredoxin 2'-oxidoreductase | thioredoxin + ADP ⇌ thioredoxin disulfide + H2O + dADP | intracellular | 1.17.4.1 | HPB8_413 or HPB8_882 or MetaCyc_GJAE_422_MONOMER or MetaCyc_GJAE_903_MONOMER | -
MNXR55198_i: ATP:dAMP phosphotransferase | dADP + ADP ⇌ ATP + dAMP | intracellular | 2.7.4.11, 2.7.4.3 | HPB8_816 | -
MNXR3879_i: 2'-Deoxyadenosine 5'-monophosphate phosphohydrolase | H2O + dAMP ⇌ 2'-deoxyadenosine + phosphate | intracellular | 3.1.3.5 | HPB8_619 | -
MNXR4523_i: Deoxyadenosine:orthophosphate ribosyltransferase | adenine + 2-deoxy-alpha-D-ribose 1-phosphate(2-) ⇌ 2'-deoxyadenosine + phosphate | intracellular | 2.4.2.1, 2.4.2.4 | HPB8_314 | -
MNXR1405_i: ATP:deoxyadenosine 5'-phosphotransferase | H(+) + dAMP + ADP ⇌ ATP + 2'-deoxyadenosine | intracellular | 2.7.1.74, 2.7.1.76 | HPB8_619 | -
MNXR1403_i: Deoxyadenosine aminohydrolase | H(+) + H2O + 2'-deoxyadenosine ⇌ NH4(+) + 2'-deoxyinosine | intracellular | 3.5.4.17, 3.5.4.4 | - | -
MNXR4527_i: Deoxyinosine:orthophosphate ribosyltransferase | hypoxanthine + 2-deoxy-alpha-D-ribose 1-phosphate(2-) ⇌ phosphate + 2'-deoxyinosine | intracellular | 2.4.2.1, 2.4.2.4 | HPB8_314 | -
MNXR2787_i: inosine-5'-phosphate:NADP+ oxidoreductase (aminating) | 2 H(+) + GMP(3-) + NADPH ⇌ IMP(2-) + NH4(+) + NADP(+) | intracellular | 1.6.6.8, 1.7.1.7 | HPB8_1064 or MetaCyc_GJAE_1087_MONOMER | -
MNXR54990_i: IMP:L-aspartate ligase (GDP-forming) | H(+) + IMP(2-) + L-aspartate(1-) + GTP ⇌ 2 H(+) + GDP(2-) + N(6)-(1,2-dicarboxylatoethyl)-AMP(4-) + phosphate | intracellular | 6.3.4.4 | HPB8_1308 or MetaCyc_GJAE_1330_MONOMER | -
MNXR514_i: N6-(1,2-dicarboxyethyl)AMP AMP-lyase (fumarate-forming) | AMP + fumarate(2-) ⇌ N(6)-(1,2-dicarboxylatoethyl)-AMP(4-) | intracellular | 4.3.2.2 | HPB8_392 or MetaCyc_GJAE_399_MONOMER | -
MNXR55888_i: 2'-Deoxyguanosine 5'-diphosphate:oxidized-thioredoxin 2'-oxidoreductase | thioredoxin + GDP(2-) ⇌ thioredoxin disulfide + H2O + dGDP | intracellular | 1.17.4.1 | HPB8_413 or HPB8_882 | -
MNXR55214_i: ATP:dGMP phosphotransferase | dGDP + ADP ⇌ ATP + dGMP(2-) | intracellular | 2.7.4.12, 2.7.4.8 | HPB8_1244 | -
MNXR3881_i: 2'-Deoxyguanosine 5'-monophosphate phosphohydrolase | H2O + dGMP(2-) ⇌ 2'-deoxyguanosine + phosphate | intracellular | 3.1.3.2, 3.1.3.31, 3.1.3.5, 3.1.3.6, 3.6.1.11 | HPB8_619 | -
MNXR4525_i: Deoxyguanosine:orthophosphate ribosyltransferase | guanine + 2-deoxy-alpha-D-ribose 1-phosphate(2-) ⇌ 2'-deoxyguanosine + phosphate | intracellular | 2.4.2.1, 2.4.2.4 | HPB8_314 | -
MNXR1527_i: ATP:deoxyguanosine 5'-phosphotransferase | H(+) + dGMP(2-) + ADP ⇌ ATP + 2'-deoxyguanosine | intracellular | 2.7.1.113, 2.7.1.74 | HPB8_619 | -
MNXR55762_i: ATP:dGDP phosphotransferase | H(+) + ATP + dGDP ⇌ dGTP(3-) + ADP | intracellular | 2.7.4.6 | HPB8_1369 or MetaCyc_GJAE_1393_MONOMER | -
MNXR14583_i: Deoxyguanosine 5'-triphosphate:DNA deoxynucleotidyltransferase (DNA-directed) | diphosphate(3-) + DNA ⇌ dGTP(3-) + DNA | intracellular | 2.7.7.7 | HPB8_1140 or HPB8_1689 or HPB8_233 or HPB8_254 or HPB8_61 or HPB8_685 or HPB8_72 or HPB8_923 | -
MNXR59293_i: dGTP:pyruvate 2-O-phosphotransferase | pyruvate + dGTP(3-) ⇌ H(+) + dGDP + phosphoenolpyruvate | intracellular | 2.7.1.40 | HPB8_1369 | -
MNXR4545_i: ATP:pyruvate 2-O-phosphotransferase | pyruvate + ATP ⇌ H(+) + ADP + phosphoenolpyruvate | intracellular | 2.7.1.40 | HPB8_1369 or HPB8_1446 | -
MNXR59149_i: GTP:pyruvate 2-O-phosphotransferase | H(+) + pyruvate + GTP ⇌ H(+) + GDP(2-) + phosphoenolpyruvate | intracellular | 2.7.1.40 | HPB8_1369 | -
MNXR55568_i: ATP:GMP phosphotransferase | H(+) + GMP(3-) + ATP ⇌ GDP(2-) + ADP | intracellular | 2.7.4.8 | HPB8_1244 or MetaCyc_GJAE_1266_MONOMER | -
MNXR55757_i: ATP:GDP phosphotransferase | H(+) + GTP + ADP ⇌ ATP + GDP(2-) | intracellular | 2.7.4.6, 2.7.4.8 | HPB8_1369 or MetaCyc_GJAE_1393_MONOMER | -
MNXR55843_i: guanosine-3',5'-bis(diphosphate) 3'-diphosphohydrolase | H(+) + guanosine 3',5'-bis(diphosphate) + H2O ⇌ diphosphate(3-) + GDP(2-) | intracellular | 3.1.7.2 | MetaCyc_GJAE_1006_MONOMER | -
MNXR55786_i: GTP phosphohydrolase | H(+) + H2O + GTP ⇌ H(+) + GDP(2-) + phosphate | intracellular | 3.6.1.15, 3.6.1.3, 3.6.1.5, 3.6.5.-, 3.6.5.1, 3.6.5.2, 3.6.5.3, 3.6.5.4, 3.6.5.5, 3.6.5.6, 3.6.5.n1 | MetaCyc_GJAE_1281_MONOMER or MetaCyc_GJAE_289_MONOMER or MetaCyc_GJAE_301_MONOMER | -
MNXR54984_i: AMP:diphosphate phospho-D-ribosyltransferase | adenine + 5-phosphoribosyl diphosphate ⇌ diphosphate(3-) + AMP | intracellular | 2.4.2.7, 2.4.2.8 | HPB8_768 or MetaCyc_GJAE_789_MONOMER | -
MNXR2788_i: Xanthosine-5'-phosphate:ammonia ligase (AMP-forming) | 2 H(+) + diphosphate(3-) + GMP(3-) + AMP ⇌ NH4(+) + 5'-xanthylate(2-) + ATP | intracellular | 6.3.4.1, 6.3.5.2 | HPB8_461 or MetaCyc_GJAE_471_MONOMER | -
MNXR5297_i: Urea amidohydrolase | 2 H(+) + urea + H2O ⇌ CO(2) + 2 NH4(+) | intracellular | 3.5.1.5 | HPB8_1492 or HPB8_1493 or MetaCyc_GJAE_1518_MONOMER or MetaCyc_GJAE_1519_MONOMER | -
MNXR466_i: Adenosine aminohydrolase | H(+) + H2O + adenosine ⇌ NH4(+) + inosine | intracellular | 3.5.4.4 | - | -
MNXR3873_i: Inosine 5'-monophosphate phosphohydrolase | inosine + phosphate ⇌ IMP(2-) + H2O | intracellular | 3.1.3.1, 3.1.3.31, 3.1.3.5 | HPB8_619 | -
MNXR3100_i: IMP:NAD+ oxidoreductase | H(+) + NADH(2-) + 5'-xanthylate(2-) ⇌ IMP(2-) + H2O + NAD(+) | intracellular | 1.1.1.205 | HPB8_1038 or MetaCyc_GJAE_1060_MONOMER | -
MNXR4526_i: inosine:phosphate alpha-D-ribosyltransferase | hypoxanthine + alpha-D-ribose 1-phosphate(2-) ⇌ inosine + phosphate | intracellular | 2.4.2.1, 2.4.2.15, 2.4.2.44 | HPB8_314 | -
MNXR32727_i: Xanthosine-5'-phosphate:L-glutamine amido-ligase (AMP-forming) | H2O + 5'-xanthylate(2-) + ATP + L-glutamine zwitterion ⇌ 2 H(+) + diphosphate(3-) + GMP(3-) + AMP + L-glutamate | intracellular | 6.3.4.1, 6.3.5.2 | HPB8_461 or MetaCyc_GJAE_471_MONOMER | -
MNXR3882_i: Guanosine 5'-monophosphate phosphohydrolase | guanosine + phosphate ⇌ GMP(3-) + H2O | intracellular | 3.1.3.1, 3.1.3.2, 3.1.3.25, 3.1.3.31, 3.1.3.5, 3.1.3.6, 3.6.1.11 | HPB8_619 | -
MNXR55611_i: GMP:diphosphate 5-phospho-alpha-D-ribosyltransferase | guanine + 5-phosphoribosyl diphosphate ⇌ diphosphate(3-) + GMP(3-) | intracellular | 2.4.2.22, 2.4.2.7, 2.4.2.8 | HPB8_942 or HPB8_768 | -
MNXR56050_i: XMP:pyrophosphate phosphoribosyltransferase | 9H-xanthine + 5-phosphoribosyl diphosphate ⇌ diphosphate(3-) + 5'-xanthylate(2-) | intracellular | 2.4.2.22, 2.4.2.8 | HPB8_942 or MetaCyc_GJAE_963_MONOMER | -
MNXR3872_i: Xanthosine 5'-phosphate phosphohydrolase | H2O + 5'-xanthylate(2-) ⇌ xanthosine + phosphate | intracellular | 3.1.3.5 | HPB8_619 | -
MNXR4528_i: Xanthosine:orthophosphate ribosyltransferase | 9H-xanthine + alpha-D-ribose 1-phosphate(2-) ⇌ xanthosine + phosphate | intracellular | 2.4.2.-, 2.4.2.1 | HPB8_314 or MetaCyc_GJAE_320_MONOMER | -
MNXR883_i: ATP:ADP phosphatransferase | ATP + ADP ⇌ ATP + ADP | intracellular | 2.4.2.12, 2.7.4.6, 3.6.4.10 | HPB8_1369 | -
MNXR479_i: ATP:AMP phosphotransferase | AMP + ATP ⇌ 2 ADP | intracellular | 2.7.4.3 | HPB8_816 or MetaCyc_GJAE_837_MONOMER | -
MNXR55766_i: ATP:IDP phosphotransferase | H(+) + ATP + IDP ⇌ ITP(3-) + ADP | intracellular | 2.7.4.6 | HPB8_1369 | -
MNXR55609_i: guanosine 3'-diphosphate 5'-triphosphate 5'-phosphohydrolase | 2 H(+) + guanosine 3',5'-bis(diphosphate) + phosphate ⇌ H(+) + guanosine 3'-diphosphate 5'-triphosphate + H2O | intracellular | 3.6.1.11, 3.6.1.40 | HPB8_1284 or MetaCyc_GJAE_1306_MONOMER | -
MNXR55610_i: ATP:GTP 3'-diphosphotransferase | H(+) + AMP + guanosine 3'-diphosphate 5'-triphosphate ⇌ ATP + GTP | intracellular | 2.7.6.5 | HPB8_984 or MetaCyc_GJAE_1006_MONOMER | -
MNXR37_i: 2',3'-Cyclic GMP 3'-nucleotidohydrolase | H2O + 2',3'-cyclic GMP ⇌ H(+) + 3'-GMP | intracellular | 3.1.4.16 | HPB8_1461 | -
MNXR36_i: 2',3'-Cyclic AMP 3'-nucleotidohydrolase | H2O + 2',3'-cyclic AMP ⇌ H(+) + 3'-AMP | intracellular | 3.1.4.16 | HPB8_1461 | -
MNXR55758_i: ATP:dIDP phosphotransferase | dIDP + ATP ⇌ dITP + ADP | intracellular | 2.7.4.6 | HPB8_1369 | -
MNXR486_i: ATP:adenosine 5'-phosphotransferase | H(+) + AMP + ADP ⇌ adenosine + ATP | intracellular | 2.7.1.20, 2.7.1.74 | HPB8_619 | -
MNXR3880_i: Adenosine 5'-monophosphate phosphohydrolase | adenosine + phosphate ⇌ AMP + H2O | intracellular | 3.1.3.1, 3.1.3.2, 3.1.3.31, 3.1.3.5, 3.1.3.6, 3.6.1.11, 3.6.1.5, 3.6.1.9 | HPB8_619 | -
MNXR4522_i: Adenosine:phosphate alpha-D-ribosyltransferase | adenosine + phosphate ⇌ adenine + alpha-D-ribose 1-phosphate(2-) | intracellular | 2.4.2.1, 2.4.2.28 | HPB8_314 | -
MNXR56080_i: Adenosine ribohydrolase | H2O + adenosine ⇌ adenine + beta-D-ribose | intracellular | 3.2.2.1, 3.2.2.7, 3.2.2.8 | HPB8_314 | -
MNXR4524_i: guanosine:phosphate alpha-D-ribosyltransferase | guanine + alpha-D-ribose 1-phosphate(2-) ⇌ guanosine + phosphate | intracellular | 2.4.2.1, 2.4.2.15 | HPB8_314 or MetaCyc_GJAE_320_MONOMER | -
MNXR892_i: ATP phosphohydrolase | H2O + ATP ⇌ H(+) + ADP + phosphate | intracellular | 3.6.3.6 | MetaCyc_GJAE_53_MONOMER | -
MNXR2551_i: 10-Formyltetrahydrofolate:5'-phosphoribosylglycinamide formyltransferase | H(+) + N(2)-formyl-N(1)-(5-phospho-D-ribosyl)glycinamide(2-) + (6S)-5,6,7,8-tetrahydrofolate ⇌ 10-formyltetrahydrofolate(2-) + N(1)-(5-phospho-D-ribosyl)glycinamide(1-) | intracellular | 2.1.2.2 | - | -
MNXR4421_i: 5-Phospho-D-ribosylamine:glycine ligase (ADP-forming) | H(+) + N(1)-(5-phospho-D-ribosyl)glycinamide(1-) + ADP + phosphate ⇌ glycine + ATP + 5-phosphonato-D-ribosylaminium(1-) | intracellular | 6.3.4.13 | HPB8_270 or MetaCyc_GJAE_268_MONOMER | -

Genes: HPB8_949, MetaCyc_GJAE_970_MONOMER, HPB8_313, HPB8_205, MetaCyc_GJAE_319_MONOMER, HPB8_413, HPB8_882, HPB8_270, MetaCyc_GJAE_268_MONOMER, HPB8_392, MetaCyc_GJAE_399_MONOMER, HPB8_275, HPB8_186, HPB8_985, HPB8_1140, HPB8_1689, HPB8_233, HPB8_254, HPB8_61, HPB8_685, HPB8_72, HPB8_923, HPB8_1369, MetaCyc_GJAE_1393_MONOMER, MetaCyc_GJAE_422_MONOMER, MetaCyc_GJAE_903_MONOMER, HPB8_816, MetaCyc_GJAE_837_MONOMER, HPB8_1308, MetaCyc_GJAE_1330_MONOMER, HPB8_619, HPB8_768, MetaCyc_GJAE_789_MONOMER, HPB8_314, MetaCyc_GJAE_320_MONOMER, HPB8_1064, MetaCyc_GJAE_1087_MONOMER, HPB8_1038, MetaCyc_GJAE_1060_MONOMER, HPB8_461, MetaCyc_GJAE_471_MONOMER, HPB8_1244, MetaCyc_GJAE_1266_MONOMER, HPB8_1492, HPB8_1493, MetaCyc_GJAE_1518_MONOMER, MetaCyc_GJAE_1519_MONOMER, HPB8_1284, MetaCyc_GJAE_1306_MONOMER, HPB8_984, MetaCyc_GJAE_1006_MONOMER, HPB8_942, MetaCyc_GJAE_963_MONOMER, HPB8_1461, HPB8_1446, MetaCyc_GJAE_53_MONOMER, MetaCyc_GJAE_1281_MONOMER, MetaCyc_GJAE_289_MONOMER, MetaCyc_GJAE_301_MONOMER